AGORA2 Helicobacter pylori Hp P 25c: Vitamin B12 metabolism
Organism: Helicobacter pylori Hp P 25c
10 reactions and 1 gene.
Reactions are grouped by the subsystem they have in other AGORA2 strains.

- ATP + Cobinamide + proton <=> Adenosyl cobinamide + triphosphate(5-) in the cytoplasm. Cobinamide adenyltransferase (EC 2.5.1.17), no gene assigned. MetaNetX MNXR81868.
- Adenosyl cobinamide + ATP => Adenosyl cobinamide phosphate + ADP + proton in the cytoplasm. Adenosyl cobinamide kinase (EC 2.7.1.156), no gene assigned. MetaNetX MNXR81559.
- Adenosyl cobinamide phosphate + GTP + proton => Adenosine-GDP-cobinamide + Diphosphate in the cytoplasm. Adenosyl cobinamide phosphate guanyltransferase (EC 2.7.1.156), no gene assigned. MetaNetX MNXR356.
- Adenosine-GDP-cobinamide + N1-(alpha-D-ribosyl)-5,6-dimethylbenzimidazole => Adenosylcobalamin + GMP + proton in the cytoplasm. Adenosylcobalamin 5-phosphate synthase (EC 3.1.3.73), no gene assigned. MetaNetX MNXR81563.
- 2 S-Adenosyl-L-methionine + Coproporphyrinogen III => 2 Carbon dioxide + 2 5-Deoxyadenosine + 2 L-methionine + Protoporphyrinogen IX in the cytoplasm. Oxygen Independent coproporphyrinogen-III oxidase (EC 1.3.99.22), encoded by AYS75_RS04185. MetaNetX MNXR1273.
- 3 Fumarate + Protoporphyrinogen IX => Protoporphyrin + 3 Succinate in the cytoplasm. protoporphyrinogen oxidase (anaerobic) (EC 1.3.3.4), no gene assigned. MetaNetX MNXR69778.
- N1-(5-Phospho-alpha-D-ribosyl)-5,6-dimethylbenzimidazole + Water => hydrogenphosphate + N1-(alpha-D-ribosyl)-5,6-dimethylbenzimidazole in the cytoplasm. alpha-ribazole 5-phosphate phosphatase (EC 3.1.3.-), no gene assigned. MetaNetX MNXR4671.
- 2 S-Adenosyl-L-methionine + Uroporphyrinogen III => 2 S-Adenosyl-L-homocysteine + dihydrosirohydrochlorin + proton in the cytoplasm. uroporphyrinogen methyltransferase (EC 2.1.1.107), no gene assigned. MetaNetX MNXR5286.
- dihydrosirohydrochlorin + Nicotinamide adenine dinucleotide => proton + Nicotinamide adenine dinucleotide - reduced + sirohydrochlorin in the cytoplasm. sirohydrochlorin dehydrogenase (NAD) (EC 1.3.1.76, 2.1.1.107), no gene assigned. MetaNetX MNXR69898.
- Fe2+ + sirohydrochlorin => 3 proton + Siroheme in the cytoplasm. sirohydrochlorin ferrochelatase (EC 2.1.1.107, 1.3.1.76, 4.99.1.4), no gene assigned. MetaNetX MNXR69900.